azospira_genomic (mishakula-group/community_sampling): ATP-driven transport
Organism: an organism or community that the file does not name
4 reactions and 8 genes.
The model file names no subsystems; reactions are grouped by the subsystem or pathway that their identifiers have in BiGG, VMH, KEGG or MetaCyc, so a group may be only a fragment of its pathway.

1. ATP phosphohydrolase (polar-amino-acid-importing) (oryzae_LYSabc)
   H2O0 [oryzae_c] + ATP0 [oryzae_c] + L-Lysine0 [oryzae_e] + 0.01 oryzae_LYSabc upper bound [fraction_reaction] => Phosphate0 [oryzae_c] + H+0 [oryzae_c] + ADP0 [oryzae_c] + L-Lysine0 [oryzae_c]
   Genes: oryzae_NC_016616_1_631842_632597
   MetaNetX MNXR101265

2. ATP phosphohydrolase (polar-amino-acid-importing) (oryzae_ARGabc)
   H2O0 [oryzae_c] + ATP0 [oryzae_c] + L-Arginine0 [oryzae_e] + 0.01 oryzae_ARGabc upper bound [fraction_reaction] => Phosphate0 [oryzae_c] + H+0 [oryzae_c] + ADP0 [oryzae_c] + L-Arginine0 [oryzae_c]
   Genes: oryzae_NC_016616_1_631842_632597
   MetaNetX MNXR95952

3. ATP phosphohydrolase (polar-amino-acid-importing) (agri_rxn05151_c0)
   L-Lysine0 [agri_e] + 0.01 agri_rxn05151_c0 upper bound [fraction_reaction] + H2O0 [agri_c] + ATP0 [agri_c] => Phosphate0 [agri_c] + H+0 [agri_c] + ADP0 [agri_c] + L-Lysine0 [agri_c]
   Genes: agri_NZ_CP026363_1_1434535_1435266 or agri_NZ_CP026363_1_1902765_1902037 or agri_NZ_CP026363_1_2495998_2496687 or agri_NZ_CP026363_1_4668299_4667577 or agri_NZ_CP026363_1_664965_664234 or agri_NZ_CP026363_1_666437_664953
   MetaNetX MNXR101265

4. ATP phosphohydrolase (polar-amino-acid-importing) (agri_rxn05154_c0)
   L-Arginine0 [agri_e] + 0.01 agri_rxn05154_c0 upper bound [fraction_reaction] + H2O0 [agri_c] + ATP0 [agri_c] => Phosphate0 [agri_c] + H+0 [agri_c] + ADP0 [agri_c] + L-Arginine0 [agri_c]
   Genes: agri_NZ_CP026363_1_1434535_1435266 or agri_NZ_CP026363_1_1902765_1902037 or agri_NZ_CP026363_1_2495998_2496687 or agri_NZ_CP026363_1_2497399_2498115 or agri_NZ_CP026363_1_4668299_4667577 or agri_NZ_CP026363_1_666437_664953
   MetaNetX MNXR95952

Genes: oryzae_NC_016616_1_631842_632597, agri_NZ_CP026363_1_1434535_1435266, agri_NZ_CP026363_1_1902765_1902037, agri_NZ_CP026363_1_2495998_2496687, agri_NZ_CP026363_1_4668299_4667577, agri_NZ_CP026363_1_664965_664234, agri_NZ_CP026363_1_666437_664953, agri_NZ_CP026363_1_2497399_2498115